One subsystem of AGORA2 Ochrobactrum anthropi ATCC 49188, a genome-scale metabolic model of Ochrobactrum anthropi ATCC 49188, version 2.01: 184 reactions and 35 genes (part 2 of 2).
Reactions are grouped by the subsystem they have in other AGORA2 strains.

95. isotetradecanoyl-1-acylglycerol-3-phosphate O-acyltransferase, EC 2.3.1.51
   1-isotetradecanoyl-sn-glycerol 3-phosphate (12-methyl-tridecanoyl, iso-C14) + fa1coa,Iso-C14:0 CoA Isotetradecanoyl-CoA -> CoA + H+ + 1,2-diisotetradecanoyl-sn-glycerol 3-phosphate (12-methyl-tridecanoyl, iso-C14)  (cytoplasm)
   Genes: g.1468.peg.413 or g.1468.peg.2351 or g.1468.peg.4892

96. isotetradecanoyl-phosphatidate cytidylyltransferase, EC 2.7.7.41
   CTP + H+ + 1,2-diisotetradecanoyl-sn-glycerol 3-phosphate (12-methyl-tridecanoyl, iso-C14) -> CDP-1,2-diisotetradecanoylglycerol (12-methyl-tridecanoyl, iso-C14) + Diphosphate  (cytoplasm)
   Genes: g.1468.peg.2242 or g.1468.peg.1952

97. isotetradecanoyl-CDPdiacylglycerolsn-glycerol-3-phosphate 3-phosphatidyltransferase, EC 2.7.8.5
   CDP-1,2-diisotetradecanoylglycerol (12-methyl-tridecanoyl, iso-C14) + Glycerol 3-phosphate -> CMP + H+ + Phosphatidylglycerophosphate (12-methyltridecanoyl, iso-C14)  (cytoplasm)
   Genes: g.1468.peg.1562 or g.1468.peg.2224

98. isotetradecanoyl-Phosphatidylglycerophosphate phosphohydrolase, EC 3.1.3.27
   H2O + Phosphatidylglycerophosphate (12-methyltridecanoyl, iso-C14) -> Phosphatidylglycerol (12-methyltridecanoyl, iso-C14) + phosphate  (cytoplasm)
   Genes: g.1468.peg.1054

99. isotetradecanoyl-CDPdiacylglycerol-serine O-phosphatidyltransferase, EC 2.7.8.8
   CDP-1,2-diisotetradecanoylglycerol (12-methyl-tridecanoyl, iso-C14) + L-serine -> CMP + H+ + Phosphatidylserine (12-methyl-tridecanoyl, iso-C14)  (cytoplasm)
   Genes: g.1468.peg.4736

100. isotetradecanoyl-phosphatidylserine decarboxylase, EC 4.1.1.65
   H+ + Phosphatidylserine (12-methyl-tridecanoyl, iso-C14) -> CO2 + Phosphatidylethanolamine (12-methyl-tridecanoyl, iso-C14)  (cytoplasm)
   Genes: g.1468.peg.4851

101. isopentadecanoyl-glycerol-3-phosphate O-acyltransferase, EC 2.3.1.15
   Glycerol 3-phosphate + H+ + fa3coa,Iso-C15:0 CoA Isopentadecanoyl-CoA -> 1-isopentadecanoyl-sn-glycerol 3-phosphate (13-methyl-tetradecanoyl, iso-C15) + CoA  (cytoplasm)
   Genes: g.1468.peg.3507 and g.1468.peg.1055

102. isopentadecanoyl-1-acylglycerol-3-phosphate O-acyltransferase, EC 2.3.1.51
   1-isopentadecanoyl-sn-glycerol 3-phosphate (13-methyl-tetradecanoyl, iso-C15) + fa3coa,Iso-C15:0 CoA Isopentadecanoyl-CoA -> CoA + H+ + 1,2-diisopentadecanoyl-sn-glycerol 3-phosphate (13-methyl-tetradecanoyl, iso-C15)  (cytoplasm)
   Genes: g.1468.peg.4892 or g.1468.peg.413 or g.1468.peg.2351

103. isopentadecanoyl-phosphatidate cytidylyltransferase, EC 2.7.7.41
   CTP + H+ + 1,2-diisopentadecanoyl-sn-glycerol 3-phosphate (13-methyl-tetradecanoyl, iso-C15) -> CDP-1,2-diisopentadecanoylglycerol (13-methyl-tetradecanoyl, iso-C15) + Diphosphate  (cytoplasm)
   Genes: g.1468.peg.2242 or g.1468.peg.1952

104. isopentadecanoyl-CDPdiacylglycerolsn-glycerol-3-phosphate 3-phosphatidyltransferase, EC 2.7.8.5
   CDP-1,2-diisopentadecanoylglycerol (13-methyl-tetradecanoyl, iso-C15) + Glycerol 3-phosphate -> CMP + H+ + Phosphatidylglycerophosphate (13-methyltetradecanoyl, iso-C15)  (cytoplasm)
   Genes: g.1468.peg.2224 or g.1468.peg.1562

105. isopentadecanoyl-Phosphatidylglycerophosphate phosphohydrolase, EC 3.1.3.27
   H2O + Phosphatidylglycerophosphate (13-methyltetradecanoyl, iso-C15) -> Phosphatidylglycerol (13-methyltetradecanoyl, iso-C15) + phosphate  (cytoplasm)
   Genes: g.1468.peg.1054

106. isopentadecanoyl-CDPdiacylglycerol-serine O-phosphatidyltransferase, EC 2.7.8.8
   CDP-1,2-diisopentadecanoylglycerol (13-methyl-tetradecanoyl, iso-C15) + L-serine -> CMP + H+ + Phosphatidylserine (13-methyl-tetradecanoyl, iso-C15)  (cytoplasm)
   Genes: g.1468.peg.4736

107. isopentadecanoyl-phosphatidylserine decarboxylase, EC 4.1.1.65
   H+ + Phosphatidylserine (13-methyl-tetradecanoyl, iso-C15) -> CO2 + Phosphatidylethanolamine (13-methyl-tetradecanoyl, iso-C15)  (cytoplasm)
   Genes: g.1468.peg.4851

108. isohexadecanoyl-glycerol-3-phosphate O-acyltransferase, EC 2.3.1.15
   Glycerol 3-phosphate + H+ + fa6coa,Iso-C16:0 CoA Isohexadecanoyl-CoA -> 1-isohexadecanoyl-sn-glycerol 3-phosphate (14-methyl-pentadecanoyl, iso-C16) + CoA  (cytoplasm)
   Genes: g.1468.peg.3507 and g.1468.peg.1055

109. isohexadecanoyl-1-acylglycerol-3-phosphate O-acyltransferase, EC 2.3.1.51
   1-isohexadecanoyl-sn-glycerol 3-phosphate (14-methyl-pentadecanoyl, iso-C16) + fa6coa,Iso-C16:0 CoA Isohexadecanoyl-CoA -> CoA + H+ + 1,2-diisohexadecanoyl-sn-glycerol 3-phosphate (14-methyl-pentadecanoyl, iso-C16)  (cytoplasm)
   Genes: g.1468.peg.4892 or g.1468.peg.2351 or g.1468.peg.413

110. isohexadecanoyl-phosphatidate cytidylyltransferase, EC 2.7.7.41
   CTP + H+ + 1,2-diisohexadecanoyl-sn-glycerol 3-phosphate (14-methyl-pentadecanoyl, iso-C16) -> CDP-1,2-diisohexadecanoylglycerol (14-methyl-pentadecanoyl, iso-C16) + Diphosphate  (cytoplasm)
   Genes: g.1468.peg.2242 or g.1468.peg.1952

111. isohexadecanoyl-CDPdiacylglycerolsn-glycerol-3-phosphate 3-phosphatidyltransferase, EC 2.7.8.5
   CDP-1,2-diisohexadecanoylglycerol (14-methyl-pentadecanoyl, iso-C16) + Glycerol 3-phosphate -> CMP + H+ + Phosphatidylglycerophosphate (14-methylpentadecanoyl, iso-C16)  (cytoplasm)
   Genes: g.1468.peg.2224 or g.1468.peg.1562

112. isohexadecanoyl-Phosphatidylglycerophosphate phosphohydrolase, EC 3.1.3.27
   H2O + Phosphatidylglycerophosphate (14-methylpentadecanoyl, iso-C16) -> Phosphatidylglycerol (14-methylpentadecanoyl, iso-C16) + phosphate  (cytoplasm)
   Genes: g.1468.peg.1054

113. isohexadecanoyl-CDPdiacylglycerol-serine O-phosphatidyltransferase, EC 2.7.8.8
   CDP-1,2-diisohexadecanoylglycerol (14-methyl-pentadecanoyl, iso-C16) + L-serine -> CMP + H+ + Phosphatidylserine (14-methyl-pentadecanoyl, iso-C16)  (cytoplasm)
   Genes: g.1468.peg.4736

114. isohexadecanoyl-phosphatidylserine decarboxylase, EC 4.1.1.65
   H+ + Phosphatidylserine (14-methyl-pentadecanoyl, iso-C16) -> CO2 + Phosphatidylethanolamine (14-methyl-pentadecanoyl, iso-C16)  (cytoplasm)
   Genes: g.1468.peg.4851

115. isoheptadecanoyl-glycerol-3-phosphate O-acyltransferase, EC 2.3.1.15
   Glycerol 3-phosphate + fa11coa, Iso-C17:0 CoA Isoheptadecanoyl-CoA -> 1-isoheptadecanoyl-sn-glycerol 3-phosphate (15-methyl-hexadecanoyl, iso-C17) + CoA  (cytoplasm)
   Genes: g.1468.peg.3507 and g.1468.peg.1055

116. isoheptadecanoyl-1-acylglycerol-3-phosphate O-acyltransferase, EC 2.3.1.51
   1-isoheptadecanoyl-sn-glycerol 3-phosphate (15-methyl-hexadecanoyl, iso-C17) + fa11coa, Iso-C17:0 CoA Isoheptadecanoyl-CoA -> CoA + 1,2-diisoheptadecanoyl-sn-glycerol 3-phosphate (15-methyl-hexadecanoyl, iso-C17)  (cytoplasm)
   Genes: g.1468.peg.4892 or g.1468.peg.413 or g.1468.peg.2351

117. isoheptadecanoyl-phosphatidate cytidylyltransferase, EC 2.7.7.41
   CTP + H+ + 1,2-diisoheptadecanoyl-sn-glycerol 3-phosphate (15-methyl-hexadecanoyl, iso-C17) -> CDP-1,2-diisoheptadecanoylglycerol (15-methyl-hexadecanoyl, iso-C17) + Diphosphate  (cytoplasm)
   Genes: g.1468.peg.2242 or g.1468.peg.1952

118. isoheptadecanoyl-CDPdiacylglycerolsn-glycerol-3-phosphate 3-phosphatidyltransferase, EC 2.7.8.5
   CDP-1,2-diisoheptadecanoylglycerol (15-methyl-hexadecanoyl, iso-C17) + Glycerol 3-phosphate -> CMP + H+ + Phosphatidylglycerophosphate (15-methyl-hexadecanoyl, iso-C17)  (cytoplasm)
   Genes: g.1468.peg.1562 or g.1468.peg.2224

119. isoheptadecanoyl-Phosphatidylglycerophosphate phosphohydrolase, EC 3.1.3.27
   H2O + Phosphatidylglycerophosphate (15-methyl-hexadecanoyl, iso-C17) -> Phosphatidylglycerol (15-methyl-hexadecanoyl, iso-C17) + phosphate  (cytoplasm)
   Genes: g.1468.peg.1054

120. isoheptadecanoyl-CDPdiacylglycerol-serine O-phosphatidyltransferase, EC 2.7.8.8
   CDP-1,2-diisoheptadecanoylglycerol (15-methyl-hexadecanoyl, iso-C17) + L-serine -> CMP + H+ + Phosphatidylserine (15-methyl-hexadecanoyl, iso-C17)  (cytoplasm)
   Genes: g.1468.peg.4736

121. isoheptadecanoyl-phosphatidylserine decarboxylase, EC 4.1.1.65
   H+ + Phosphatidylserine (15-methyl-hexadecanoyl, iso-C17) -> CO2 + Phosphatidylethanolamine (15-methyl-hexadecanoyl, iso-C17)  (cytoplasm)
   Genes: g.1468.peg.4851

122. Glycerol-3-Phosphate Dehydrogenase (NAD), EC 1.1.1.94
   Glycerol 3-phosphate + NAD+ <-> Dihydroxyacetone phosphate + H+ + NADH  (cytoplasm)
   Genes: g.1468.peg.482 or g.1468.peg.482

123. Alkaline Phosphatase, EC 3.1.3.1
   Dihydroxyacetone phosphate + H2O -> glycerone + phosphate  (cytoplasm)
   Genes: g.1468.peg.2048

124. dihydroxyacetone kinase, EC 2.7.1.29
   ATP + glycerone -> ADP + Dihydroxyacetone phosphate + H+  (cytoplasm)
   Genes: g.1468.peg.2011 or g.1468.peg.3140 or g.1468.peg.3197 or g.1468.peg.3825 or g.1468.peg.3122 or g.1468.peg.3747 or g.1468.peg.4947 or g.1468.peg.3389

125. glycerol-3-phosphate dehydrogenase (NADP), EC 1.1.1.94
   Glycerol 3-phosphate + NADP+ -> Dihydroxyacetone phosphate + H+ + NADPH  (cytoplasm)
   Genes: g.1468.peg.482 or g.1468.peg.482

126. glycerol-3-phosphate dehydrogenase (ubiquinone-8), EC 1.1.99.5
   Glycerol 3-phosphate + Ubiquinone-8 -> Dihydroxyacetone phosphate + Ubiquinol-8  (cytoplasm)
   Genes: g.1468.peg.2283

127. glycerol-3-phosphate dehydrogenase (menaquinone-8), EC 1.1.99.5
   Glycerol 3-phosphate + Menaquinone 8 -> Dihydroxyacetone phosphate + Menaquinol 8  (cytoplasm)
   Genes: g.1468.peg.2283

128. glycerol-3-phosphate dehydrogenase (demethylmenaquinone-8), EC 1.1.99.5
   2-Demethylmenaquinone 8 + Glycerol 3-phosphate -> 2-Demethylmenaquinol 8 + Dihydroxyacetone phosphate  (cytoplasm)
   Genes: g.1468.peg.2283

129. glycerol 3 phosphate dehydrogenase FAD irreversible
   FAD + Glycerol 3-phosphate -> Dihydroxyacetone phosphate + FADH2  (cytoplasm)
   Genes: g.1468.peg.2283 or g.1468.peg.2769 or g.1468.peg.1683 or g.1468.peg.2226

130. Phosphatidylserine syntase (n-C14:0), EC 2.7.8.8
   CDP-1,2-ditetradecanoylglycerol + L-serine -> CMP + H+ + phosphatidylserine (ditetradecanoyl, n-C14:0)  (cytoplasm)
   Genes: g.1468.peg.4736

131. Phosphatidylserine decarboxylase (n-C14:0), EC 4.1.1.65
   H+ + phosphatidylserine (ditetradecanoyl, n-C14:0) -> CO2 + phosphatidylethanolamine (ditetradecanoyl, n-C14:0)  (cytoplasm)
   Genes: g.1468.peg.4851

132. 6-carboxyhexanoate-CoA ligase, EC 6.2.1.14
   ATP + CoA + Pimelate -> AMP + Pimeloyl-CoA + Diphosphate  (cytoplasm)

133. diacylglycerol kinase (n-C12:0), EC 2.7.1.107
   1,2-Diacyl-sn-glycerol (didodecanoyl, n-C12:0) + ATP -> ADP + H+ + 1,2-didodecanoyl-sn-glycerol 3-phosphate  (cytoplasm)
   Genes: g.1468.peg.1279

134. diacylglycerol kinase (n-C14:0), EC 2.7.1.107
   1,2-Diacyl-sn-glycerol (ditetradecanoyl, n-C14:0) + ATP -> ADP + H+ + 1,2-ditetradecanoyl-sn-glycerol 3-phosphate  (cytoplasm)
   Genes: g.1468.peg.1279

135. diacylglycerol kinase (n-C14:1), EC 2.7.1.107
   1,2-Diacyl-sn-glycerol (ditetradec-7-enoyl, n-C14:1) + ATP -> ADP + H+ + 1,2-ditetradec-7-enoyl-sn-glycerol 3-phosphate  (cytoplasm)
   Genes: g.1468.peg.1279

136. diacylglycerol kinase (n-C16:0), EC 2.7.1.107
   1,2-Diacyl-sn-glycerol (dihexadecanoyl, n-C16:0) + ATP -> ADP + H+ + 1,2-dihexadecanoyl-sn-glycerol 3-phosphate  (cytoplasm)
   Genes: g.1468.peg.1279

137. diacylglycerol kinase (n-C16:1), EC 2.7.1.107
   1,2-Diacyl-sn-glycerol (dihexadec-9-enoyl, n-C16:1) + ATP -> ADP + H+ + 1,2-dihexadec-9-enoyl-sn-glycerol 3-phosphate  (cytoplasm)
   Genes: g.1468.peg.1279

138. diacylglycerol kinase (n-C18:0), EC 2.7.1.107
   1,2-Diacyl-sn-glycerol (dioctadecanoyl, n-C18:0) + ATP -> ADP + H+ + 1,2-dioctadecanoyl-sn-glycerol 3-phosphate  (cytoplasm)
   Genes: g.1468.peg.1279

139. diacylglycerol kinase (n-C18:1), EC 2.7.1.107
   1,2-Diacyl-sn-glycerol (dioctadec-11-enoyl, n-C18:1) + ATP -> ADP + H+ + 1,2-dioctadec-11-enoyl-sn-glycerol 3-phosphate  (cytoplasm)
   Genes: g.1468.peg.1279

140. Glycerophosphodiester Phosphodiesterase (Glycerophosphocholine), EC 3.1.4.2, 3.1.4.46
   sn-Glycero-3-phosphocholine + H2O -> Choline + Glycerol 3-phosphate + H+  (cytoplasm)
   Genes: g.1468.peg.1782

141. anteisoheptadecanoyl-Diacylglycerol kinase, EC 2.7.1.107
   1,2-Dianteisoheptadecanoyl-sn-glycerol + ATP -> ADP + H+ + 1,2-dianteisoheptadecanoyl-sn-glycerol 3-phosphate (14-methyl-hexadecanoyl, anteiso-C17)  (cytoplasm)
   Genes: g.1468.peg.1279

142. anteisopentadecanoyl-Diacylglycerol kinase, EC 2.7.1.107
   1,2-Dianteisopentadecanoyl-sn-glycerol + ATP -> ADP + H+ + 1,2-dianteisopentadecanoyl-sn-glycerol 3-phosphate (12-methyl-tetradecanoyl, anteiso-C15)  (cytoplasm)
   Genes: g.1468.peg.1279

143. isoheptadecanoyl-Diacylglycerol kinase, EC 2.7.1.107
   1,2-Diisoheptadecanoyl-sn-glycerol + ATP -> ADP + H+ + 1,2-diisoheptadecanoyl-sn-glycerol 3-phosphate (15-methyl-hexadecanoyl, iso-C17)  (cytoplasm)
   Genes: g.1468.peg.1279

144. isohexadecanoyl-Diacylglycerol kinase, EC 2.7.1.107
   1,2-Diisohexadecanoyl-sn-glycerol + ATP -> ADP + H+ + 1,2-diisohexadecanoyl-sn-glycerol 3-phosphate (14-methyl-pentadecanoyl, iso-C16)  (cytoplasm)
   Genes: g.1468.peg.1279

145. isopentadecanoyl-Diacylglycerol kinase, EC 2.7.1.107
   1,2-Diisopentadecanoyl-sn-glycerol + ATP -> ADP + H+ + 1,2-diisopentadecanoyl-sn-glycerol 3-phosphate (13-methyl-tetradecanoyl, iso-C15)  (cytoplasm)
   Genes: g.1468.peg.1279

146. isotetradecanoyl-Diacylglycerol kinase, EC 2.7.1.107
   1,2-Diisotetradecanoyl-sn-glycerol + ATP -> ADP + H+ + 1,2-diisotetradecanoyl-sn-glycerol 3-phosphate (12-methyl-tridecanoyl, iso-C14)  (cytoplasm)
   Genes: g.1468.peg.1279

147. Lysophospholipase L1 (2-acylglycerophosphoethanolamine, n-C12:0), EC 3.1.1.5
   1-Acyl-sn-glycero-3-phosphoethanolamine (n-C12:0) + H2O -> laurate + sn-Glycero-3-phosphoethanolamine + H+  (cytoplasm)
   Genes: g.1468.peg.51 or g.1468.peg.3441

148. Glycerophosphodiester phosphodiesterase (Glycerophosphoethanolamine), EC 3.1.4.46
   sn-Glycero-3-phosphoethanolamine + H2O -> Ethanolamine + Glycerol 3-phosphate + H+  (cytoplasm)
   Genes: g.1468.peg.1782

149. Lysophospholipase L1 (2-acylglycerophosphoethanolamine, n-C14:0), EC 3.1.1.5
   1-Acyl-sn-glycero-3-phosphoethanolamine (n-C14:0) + H2O -> sn-Glycero-3-phosphoethanolamine + H+ + tetradecanoate (n-C14:0)  (cytoplasm)
   Genes: g.1468.peg.51 or g.1468.peg.3441

150. Lysophospholipase L1 (2-acylglycerophosphoethanolamine, n-C14:1), EC 3.1.1.5
   1-Acyl-sn-glycero-3-phosphoethanolamine (n-C14:1) + H2O -> sn-Glycero-3-phosphoethanolamine + H+ + tetradecenoate (n-C14:1)  (cytoplasm)
   Genes: g.1468.peg.51 or g.1468.peg.3441

151. Lysophospholipase L1 (2-acylglycerophosphoethanolamine, n-C16:0), EC 3.1.1.5
   1-Acyl-sn-glycero-3-phosphoethanolamine (n-C16:0) + H2O -> sn-Glycero-3-phosphoethanolamine + H+ + Hexadecanoate (n-C16:0)  (cytoplasm)
   Genes: g.1468.peg.51 or g.1468.peg.3441

152. Lysophospholipase L1 (2-acylglycerophosphoethanolamine, n-C16:1), EC 3.1.1.5
   1-Acyl-sn-glycero-3-phosphoethanolamine (n-C16:1) + H2O -> sn-Glycero-3-phosphoethanolamine + H+ + Hexadecenoate (n-C16:1)  (cytoplasm)
   Genes: g.1468.peg.51 or g.1468.peg.3441

153. Lysophospholipase L1 (2-acylglycerophosphoethanolamine, n-C18:0), EC 3.1.1.5
   1-Acyl-sn-glycero-3-phosphoethanolamine (n-C18:0) + H2O -> sn-Glycero-3-phosphoethanolamine + H+ + octadecanoate (n-C18:0)  (cytoplasm)
   Genes: g.1468.peg.51 or g.1468.peg.3441

154. Lysophospholipase L1 (2-acylglycerophosphoethanolamine, n-C18:1), EC 3.1.1.5
   1-Acyl-sn-glycero-3-phosphoethanolamine (n-C18:1) + H2O -> sn-Glycero-3-phosphoethanolamine + H+ + octadecenoate (n-C18:1)  (cytoplasm)
   Genes: g.1468.peg.51 or g.1468.peg.3441

155. Lysophospholipase L1 (2-acylglycerophosphoglycerol, n-C12:0), EC 3.1.1.5
   1-Acyl-sn-glycero-3-phosphoglycerol (n-C12:0) + H2O -> laurate + Glycerophosphoglycerol + H+  (cytoplasm)
   Genes: g.1468.peg.51 or g.1468.peg.3441

156. Glycerophosphodiester phosphodiesterase (Glycerophosphoglycerol), EC 3.1.4.46
   Glycerophosphoglycerol + H2O -> Glycerol 3-phosphate + Glycerol + H+  (cytoplasm)
   Genes: g.1468.peg.1782

157. Lysophospholipase L1 (2-acylglycerophosphoglycerol, n-C14:0), EC 3.1.1.5
   1-Acyl-sn-glycero-3-phosphoglycerol (n-C14:0) + H2O -> Glycerophosphoglycerol + H+ + tetradecanoate (n-C14:0)  (cytoplasm)
   Genes: g.1468.peg.51 or g.1468.peg.3441

158. Lysophospholipase L1 (2-acylglycerophosphoglycerol, n-C14:1), EC 3.1.1.5
   1-Acyl-sn-glycero-3-phosphoglycerol (n-C14:1) + H2O -> Glycerophosphoglycerol + H+ + tetradecenoate (n-C14:1)  (cytoplasm)
   Genes: g.1468.peg.51 or g.1468.peg.3441

159. Lysophospholipase L1 (2-acylglycerophosphoglycerol, n-C16:0), EC 3.1.1.5
   1-Acyl-sn-glycero-3-phosphoglycerol (n-C16:0) + H2O -> Glycerophosphoglycerol + H+ + Hexadecanoate (n-C16:0)  (cytoplasm)
   Genes: g.1468.peg.51 or g.1468.peg.3441

160. Lysophospholipase L1 (2-acylglycerophosphoglycerol, n-C16:1), EC 3.1.1.5
   1-Acyl-sn-glycero-3-phosphoglycerol (n-C16:1) + H2O -> Glycerophosphoglycerol + H+ + Hexadecenoate (n-C16:1)  (cytoplasm)
   Genes: g.1468.peg.51 or g.1468.peg.3441

161. Lysophospholipase L1 (2-acylglycerophosphoglycerol, n-C18:0), EC 3.1.1.5
   1-Acyl-sn-glycero-3-phosphoglycerol (n-C18:0) + H2O -> Glycerophosphoglycerol + H+ + octadecanoate (n-C18:0)  (cytoplasm)
   Genes: g.1468.peg.51 or g.1468.peg.3441

162. Lysophospholipase L1 (2-acylglycerophosphoglycerol, n-C18:1), EC 3.1.1.5
   1-Acyl-sn-glycero-3-phosphoglycerol (n-C18:1) + H2O -> Glycerophosphoglycerol + H+ + octadecenoate (n-C18:1)  (cytoplasm)
   Genes: g.1468.peg.51 or g.1468.peg.3441

163. Lysophospholipase L2 (2-acylglycerophosphotidate, n-C12:0), EC 3.1.1.5
   2-dodecanoyl-sn-glycerol 3-phosphate + H2O -> laurate + Glycerol 3-phosphate + 2 H+  (cytoplasm)
   Genes: g.1468.peg.51 or g.1468.peg.3441

164. Lysophospholipase L2 (2-acylglycerophosphotidate, n-C14:0), EC 3.1.1.5
   2-tetradecanoyl-sn-glycerol 3-phosphate + H2O -> Glycerol 3-phosphate + 2 H+ + tetradecanoate (n-C14:0)  (cytoplasm)
   Genes: g.1468.peg.51 or g.1468.peg.3441

165. Lysophospholipase L2 (2-acylglycerophosphotidate, n-C14:1), EC 3.1.1.5
   2-tetradec-7-enoyl-sn-glycerol 3-phosphate + H2O -> Glycerol 3-phosphate + 2 H+ + tetradecenoate (n-C14:1)  (cytoplasm)
   Genes: g.1468.peg.51 or g.1468.peg.3441

166. Lysophospholipase L2 (2-acylglycerophosphotidate, n-C16:0), EC 3.1.1.5
   2-hexadecanoyl-sn-glycerol 3-phosphate + H2O -> Glycerol 3-phosphate + 2 H+ + Hexadecanoate (n-C16:0)  (cytoplasm)
   Genes: g.1468.peg.51 or g.1468.peg.3441

167. Lysophospholipase L2 (2-acylglycerophosphotidate, n-C16:1), EC 3.1.1.5
   2-hexadec-9-enoyl-sn-glycerol 3-phosphate + H2O -> Glycerol 3-phosphate + 2 H+ + Hexadecenoate (n-C16:1)  (cytoplasm)
   Genes: g.1468.peg.51 or g.1468.peg.3441

168. Lysophospholipase L2 (2-acylglycerophosphotidate, n-C18:0), EC 3.1.1.5
   2-octadecanoyl-sn-glycerol 3-phosphate + H2O -> Glycerol 3-phosphate + 2 H+ + octadecanoate (n-C18:0)  (cytoplasm)
   Genes: g.1468.peg.51 or g.1468.peg.3441

169. Lysophospholipase L2 (2-acylglycerophosphotidate, n-C18:1), EC 3.1.1.5
   2-octadec-11-enoyl-sn-glycerol 3-phosphate + H2O -> Glycerol 3-phosphate + 2 H+ + octadecenoate (n-C18:1)  (cytoplasm)
   Genes: g.1468.peg.51 or g.1468.peg.3441

170. Lysophospholipase L2 (2-acylglycerophosphoethanolamine, n-C12:0), EC 3.1.1.5
   2-Acyl-sn-glycero-3-phosphoethanolamine (n-C12:0) + H2O -> laurate + sn-Glycero-3-phosphoethanolamine + H+  (cytoplasm)
   Genes: g.1468.peg.51 or g.1468.peg.3441

171. Lysophospholipase L2 (2-acylglycerophosphoethanolamine, n-C14:0), EC 3.1.1.5
   2-Acyl-sn-glycero-3-phosphoethanolamine (n-C14:0) + H2O -> sn-Glycero-3-phosphoethanolamine + H+ + tetradecanoate (n-C14:0)  (cytoplasm)
   Genes: g.1468.peg.51 or g.1468.peg.3441

172. Lysophospholipase L2 (2-acylglycerophosphoethanolamine, n-C14:1), EC 3.1.1.5
   2-Acyl-sn-glycero-3-phosphoethanolamine (n-C14:1) + H2O -> sn-Glycero-3-phosphoethanolamine + H+ + tetradecenoate (n-C14:1)  (cytoplasm)
   Genes: g.1468.peg.51 or g.1468.peg.3441

173. Lysophospholipase L2 (2-acylglycerophosphoethanolamine, n-C16:0), EC 3.1.1.5
   2-Acyl-sn-glycero-3-phosphoethanolamine (n-C16:0) + H2O -> sn-Glycero-3-phosphoethanolamine + H+ + Hexadecanoate (n-C16:0)  (cytoplasm)
   Genes: g.1468.peg.51 or g.1468.peg.3441

174. Lysophospholipase L2 (2-acylglycerophosphoethanolamine, n-C16:1), EC 3.1.1.5
   2-Acyl-sn-glycero-3-phosphoethanolamine (n-C16:1) + H2O -> sn-Glycero-3-phosphoethanolamine + H+ + Hexadecenoate (n-C16:1)  (cytoplasm)
   Genes: g.1468.peg.51 or g.1468.peg.3441

175. Lysophospholipase L2 (2-acylglycerophosphoethanolamine, n-C18:0), EC 3.1.1.5
   2-Acyl-sn-glycero-3-phosphoethanolamine (n-C18:0) + H2O -> sn-Glycero-3-phosphoethanolamine + H+ + octadecanoate (n-C18:0)  (cytoplasm)
   Genes: g.1468.peg.51 or g.1468.peg.3441

176. Lysophospholipase L2 (2-acylglycerophosphoethanolamine, n-C18:1), EC 3.1.1.5
   2-Acyl-sn-glycero-3-phosphoethanolamine (n-C18:1) + H2O -> sn-Glycero-3-phosphoethanolamine + H+ + octadecenoate (n-C18:1)  (cytoplasm)
   Genes: g.1468.peg.51 or g.1468.peg.3441

177. Lysophospholipase L2 (2-acylglycerophosphoglycerol, n-C12:0), EC 3.1.1.5
   2-Acyl-sn-glycero-3-phosphoglycerol (n-C12:0) + H2O -> laurate + Glycerophosphoglycerol + H+  (cytoplasm)
   Genes: g.1468.peg.51 or g.1468.peg.3441

178. Lysophospholipase L2 (2-acylglycerophosphoglycerol, n-C14:0), EC 3.1.1.5
   2-Acyl-sn-glycero-3-phosphoglycerol (n-C14:0) + H2O -> Glycerophosphoglycerol + H+ + tetradecanoate (n-C14:0)  (cytoplasm)
   Genes: g.1468.peg.51 or g.1468.peg.3441

179. Lysophospholipase L2 (2-acylglycerophosphoglycerol, n-C14:1), EC 3.1.1.5
   2-Acyl-sn-glycero-3-phosphoglycerol (n-C14:1) + H2O -> Glycerophosphoglycerol + H+ + tetradecenoate (n-C14:1)  (cytoplasm)
   Genes: g.1468.peg.51 or g.1468.peg.3441

180. Lysophospholipase L2 (2-acylglycerophosphoglycerol, n-C16:0), EC 3.1.1.5
   2-Acyl-sn-glycero-3-phosphoglycerol (n-C16:0) + H2O -> Glycerophosphoglycerol + H+ + Hexadecanoate (n-C16:0)  (cytoplasm)
   Genes: g.1468.peg.51 or g.1468.peg.3441

181. Lysophospholipase L2 (2-acylglycerophosphoglycerol, n-C16:1), EC 3.1.1.5
   2-Acyl-sn-glycero-3-phosphoglycerol (n-C16:1) + H2O -> Glycerophosphoglycerol + H+ + Hexadecenoate (n-C16:1)  (cytoplasm)
   Genes: g.1468.peg.51 or g.1468.peg.3441

182. Lysophospholipase L2 (2-acylglycerophosphoglycerol, n-C18:0), EC 3.1.1.5
   2-Acyl-sn-glycero-3-phosphoglycerol (n-C18:0) + H2O -> Glycerophosphoglycerol + H+ + octadecanoate (n-C18:0)  (cytoplasm)
   Genes: g.1468.peg.51 or g.1468.peg.3441

183. Lysophospholipase L2 (2-acylglycerophosphoglycerol, n-C18:1), EC 3.1.1.5
   2-Acyl-sn-glycero-3-phosphoglycerol (n-C18:1) + H2O -> Glycerophosphoglycerol + H+ + octadecenoate (n-C18:1)  (cytoplasm)
   Genes: g.1468.peg.51 or g.1468.peg.3441

184. Phosphoethanolamine Cytidyltransferase, EC 2.7.7.14
   CTP + O-phosphonatoethanaminium(1-) + H+ -> CDP-ethanolamine(1-) + Diphosphate  (cytoplasm)
   Genes: g.1468.peg.19

Subsystem: Glycerophospholipid metabolism